One subsystem of Model Exported from COBRA Toolbox (emilpaulitz/PCM), a genome-scale metabolic model of an organism or community that the file does not name: 11 reactions and 4 genes.

1. chorismate hydroxymutase, EC 5.4.4.2
   2 H+, proton + Chorismate + 2.85024 prot_Q9M9V6 => Isochorismate  (chloroplast)
   Genes: At1g18870

2. chorismate hydroxymutase (reversible), EC 5.4.4.2
   Isochorismate + 9.62747 prot_Q9M9V6 => 2 H+, proton + Chorismate  (chloroplast)
   Genes: At1g18870

3. chorismate hydroxymutase, EC 5.4.4.2
   2 H+, proton + Chorismate + 2.85887 prot_Q9S7H8 => Isochorismate  (chloroplast)
   Genes: At1g74710

4. chorismate hydroxymutase (reversible), EC 5.4.4.2
   Isochorismate + 9.65664 prot_Q9S7H8 => 2 H+, proton + Chorismate  (chloroplast)
   Genes: At1g74710

5. O-succinylbenzoate:CoA ligase (AMP-forming), EC 6.2.1.26
   Adenosine 5-triphosphate + 3 H+, proton + 2-Succinylbenzoate + CoA + 6.56457 prot_Q8VYJ1 => Adenosine 5-monophosphate + Diphosphate, Pyrophosphate + 2-Succinylbenzoyl-CoA  (chloroplast)
   Genes: At1g30520
   Note: Imported from aragem model, gpr from Uniprot

6. 4-(2-carboxyphenyl)-4-oxobutanoyl-CoA dehydratase (cyclizing), EC 4.1.3.36
   2-Succinylbenzoyl-CoA + 0.44804 prot_standard => H2O, water + 1,4-Dihydroxy-2-naphthoyl-CoA  (chloroplast)
   Note: Evidence and GPR from Uniprot or BRENDA

7. 1,4-dihydroxy-2-naphthoyl-CoA hydrolase, EC 3.1.2.28
   H2O, water + 1,4-Dihydroxy-2-naphthoyl-CoA + 0.44804 prot_standard => 4 H+, proton + 1,4-Dihydroxy-2-naphthoate + CoA  (chloroplast)

8. 1,4-dihydroxy-2-naphthoyl-CoA hydrolase (reversible), EC 3.1.2.28
   4 H+, proton + 1,4-Dihydroxy-2-naphthoate + CoA + 0.44804 prot_standard => H2O, water + 1,4-Dihydroxy-2-naphthoyl-CoA  (chloroplast)

9. 2-succinyl-5-enolpyruvyl-6-hydroxy-3-cyclohexene-1-carboxylate synthase, EC 2.2.1.9
   alpha-Ketoglutarate, 2-Oxoglutarate + 2 H+, proton + Isochorismate + 1056.57 prot_Q15KI9 => 2-Succinyl-5-enolpyruvyl-6-hydroxy-3-cyclohexene-1-carboxylate + CO2, carbon dioxide  (chloroplast)
   Genes: At1g68890/At1g68900
   Note: Imported from aragem model, gpr from Uniprot

10. 2-succinyl-6-hydroxy-2,4-cyclohexadiene-1-carboxylate synthase, EC 4.2.99.20
   2-Succinyl-5-enolpyruvyl-6-hydroxy-3-cyclohexene-1-carboxylate + 0.316337 prot_Q15KI9 => Pyruvate + H+, proton + (1R,6R)-6-Hydroxy-2-succinylcyclohexa-2,4-diene-1-carboxylate  (chloroplast)
   Genes: At1g68890/At1g68900
   Note: Imported from aragem model, gpr from Uniprot

11. (1R,6R)-6-hydroxy-2-succinylcyclohexa-2,4-diene-1-carboxylate hydrolyase (2-succinylbenzoate-forming), EC 4.2.1.113
   (1R,6R)-6-Hydroxy-2-succinylcyclohexa-2,4-diene-1-carboxylate + 0.433019 prot_Q15KI9 => H2O, water + 2-Succinylbenzoate  (chloroplast)
   Genes: At1g68890/At1g68900
   Note: Imported from aragem model, gpr from Uniprot

Subsystem: MetaCyc:2-carboxy-1,4-naphthoquinol biosynthesis